One subsystem of META-1 (Salb-GEM), a genome-scale metabolic model of Streptomyces albus J1074: 3 reactions and 4 genes.

1. thymidylate kinase;dTMP kinase, EC 2.7.4.12, 2.7.4.13, 2.7.4.9
   ATP + dTMP -> ADP + dTDP  (system)
   Genes: AGI89064.1

2. dTDP kinase, EC 2.7.4.6
   ATP + dTDP -> ADP + dTTP  (system)
   Genes: AGI90085.1 or AGI90661.1

3. dCTP deaminase, EC 3.5.4.13
   dCTP + H+ + H2O -> ammonium + dUTP  (system)
   Genes: AGI89474.1

Subsystem: pyrimidine deoxyribonucleotides de novo biosynthesis II